Exchange/demand reaction in Parabacteroides distasonis ATCC 8503
Subsystem of Parabacteroides distasonis ATCC 8503 (maitevs/proyecto_redes), a genome-scale metabolic model of Parabacteroides distasonis ATCC 8503. It holds 3 reactions and 100 genes.
The model file names no subsystems; reactions are grouped by the subsystem or pathway that their identifiers have in BiGG, VMH, KEGG or MetaCyc, so a group may be only a fragment of its pathway.

- → DNA replication in the cytosol. DNA replication, encoded by 435591_18_peg_1119 and 435591_18_peg_3620 and (435591_18_peg_1315 or 435591_18_peg_2175 or 435591_18_peg_3571 or 435591_18_peg_1881 or 435591_18_peg_3985) and 435591_18_peg_1144 and 435591_18_peg_3551 and (435591_18_peg_2026 or 435591_18_peg_876) and 435591_18_peg_1819 and 435591_18_peg_3403 and 435591_18_peg_3669 and 435591_18_peg_1 and 435591_18_peg_2120 and 435591_18_peg_959 and 435591_18_peg_697 and 435591_18_peg_2334 and 435591_18_peg_804 and 435591_18_peg_3244.
- → Protein biosynthesis in the cytosol. Protein biosynthesis, encoded by 435591_18_peg_146 and 435591_18_peg_2403 and 435591_18_peg_2402 and 435591_18_peg_2407 and 435591_18_peg_2416 and 435591_18_peg_4042 and 435591_18_peg_2873 and 435591_18_peg_2405 and 435591_18_peg_2414 and 435591_18_peg_2415 and 435591_18_peg_1977 and 435591_18_peg_3797 and 435591_18_peg_664 and 435591_18_peg_3516 and 435591_18_peg_1258 and 435591_18_peg_308 and 435591_18_peg_2421 and 435591_18_peg_3045 and 435591_18_peg_3556 and 435591_18_peg_2314 and 435591_18_peg_2395 and 435591_18_peg_842 and 435591_18_peg_3099 and 435591_18_peg_1430 and 435591_18_peg_2400 and 435591_18_peg_1781 and 435591_18_peg_1433 and 435591_18_peg_3554 and 435591_18_peg_2413 and 435591_18_peg_2715 and 435591_18_peg_3555 and 435591_18_peg_2306 and 435591_18_peg_694 and 435591_18_peg_666 and 435591_18_peg_667 and 435591_18_peg_538 and 435591_18_peg_2396 and 435591_18_peg_2417 and 435591_18_peg_4041 and 435591_18_peg_2410 and 435591_18_peg_2409 and 435591_18_peg_447 and 435591_18_peg_2422 and 435591_18_peg_2828 and 435591_18_peg_2412 and 435591_18_peg_2408 and 435591_18_peg_2404 and 435591_18_peg_2401 and 435591_18_peg_3860 and 435591_18_peg_2578 and 435591_18_peg_2324 and 435591_18_peg_3870 and 435591_18_peg_2307 and 435591_18_peg_2406 and 435591_18_peg_2806 and 435591_18_peg_2418 and 435591_18_peg_2411 and 435591_18_peg_3621 and 435591_18_peg_2394 and 435591_18_peg_4043 and 435591_18_peg_2305 and 435591_18_peg_3671 and 435591_18_peg_2419 and 435591_18_peg_2378 and 435591_18_peg_695 and 435591_18_peg_1749 and 435591_18_peg_2392 and 435591_18_peg_309.
- → RNA transcription in the cytosol. RNA transcription, encoded by 435591_18_peg_2084 and 435591_18_peg_361 and 435591_18_peg_3096 and 435591_18_peg_3734 and 435591_18_peg_2393 and 435591_18_peg_1259 and 435591_18_peg_2303 and 435591_18_peg_2864 and (435591_18_peg_862 or 435591_18_peg_2304) and 435591_18_peg_3603.

Genes: 435591_18_peg_1119, 435591_18_peg_3620, 435591_18_peg_1315, 435591_18_peg_2175, 435591_18_peg_3571, 435591_18_peg_1881, 435591_18_peg_3985, 435591_18_peg_1144, 435591_18_peg_3551, 435591_18_peg_2026, 435591_18_peg_876, 435591_18_peg_1819, 435591_18_peg_3403, 435591_18_peg_3669, 435591_18_peg_1, 435591_18_peg_2120, 435591_18_peg_959, 435591_18_peg_697, 435591_18_peg_2334, 435591_18_peg_804, 435591_18_peg_3244, 435591_18_peg_146, 435591_18_peg_2403, 435591_18_peg_2402, 435591_18_peg_2407, 435591_18_peg_2416, 435591_18_peg_4042, 435591_18_peg_2873, 435591_18_peg_2405, 435591_18_peg_2414, 435591_18_peg_2415, 435591_18_peg_1977, 435591_18_peg_3797, 435591_18_peg_664, 435591_18_peg_3516, 435591_18_peg_1258, 435591_18_peg_308, 435591_18_peg_2421, 435591_18_peg_3045, 435591_18_peg_3556, 435591_18_peg_2314, 435591_18_peg_2395, 435591_18_peg_842, 435591_18_peg_3099, 435591_18_peg_1430, 435591_18_peg_2400, 435591_18_peg_1781, 435591_18_peg_1433, 435591_18_peg_3554, 435591_18_peg_2413, 435591_18_peg_2715, 435591_18_peg_3555, 435591_18_peg_2306, 435591_18_peg_694, 435591_18_peg_666, 435591_18_peg_667, 435591_18_peg_538, 435591_18_peg_2396, 435591_18_peg_2417, 435591_18_peg_4041, 435591_18_peg_2410, 435591_18_peg_2409, 435591_18_peg_447, 435591_18_peg_2422, 435591_18_peg_2828, 435591_18_peg_2412, 435591_18_peg_2408, 435591_18_peg_2404, 435591_18_peg_2401, 435591_18_peg_3860, 435591_18_peg_2578, 435591_18_peg_2324, 435591_18_peg_3870, 435591_18_peg_2307, 435591_18_peg_2406, 435591_18_peg_2806, 435591_18_peg_2418, 435591_18_peg_2411, 435591_18_peg_3621, 435591_18_peg_2394, 435591_18_peg_4043, 435591_18_peg_2305, 435591_18_peg_3671, 435591_18_peg_2419, 435591_18_peg_2378, 435591_18_peg_695, 435591_18_peg_1749, 435591_18_peg_2392, 435591_18_peg_309, 435591_18_peg_2084, 435591_18_peg_361, 435591_18_peg_3096, 435591_18_peg_3734, 435591_18_peg_2393, 435591_18_peg_1259, 435591_18_peg_2303, 435591_18_peg_2864, 435591_18_peg_862, 435591_18_peg_2304, 435591_18_peg_3603